Glycerophospholipid metabolism in an organism or community that the file does not name
Subsystem of iErom (maureencarey/paradigm), a genome-scale metabolic model of an organism or community that the file does not name. It holds 23 reactions and 6 genes.
The model file names no subsystems; reactions are grouped by the subsystem or pathway that their identifiers have in BiGG, VMH, KEGG or MetaCyc, so a group may be only a fragment of its pathway.

1. CDP-diacylglycerol synthetase (18:1(9Z)/16:0) (CDPDAGS1819Z160)
   CTP + 3 H+ + 1-(9Z)-octadecenoyl,2-hexadecanoyl-sn-glycerol 3-phosphate → CDP-1-(11Z)-octadecenoyl,2-hexadecanoyl-sn-glycerol + Diphosphate  (cytoplasm)

2. CDP-diacylglycerol: myo-inositol 3-phosphatidyltransferase (18:1(9Z)/16:0) (CDIPT1819Z160)
   CDP-1-(11Z)-octadecenoyl,2-hexadecanoyl-sn-glycerol + Myo-Inositol → CMP + 2 H+ + 1-Phosphatidyl-D-myo-inositol (1-(9Z)-octadecenoyl,2-hexadecanoyl, 18:1(9Z)/16:0)  (cytoplasm)

3. Lysophospholipase (18:0) (LPLPS1AGPE180)
   1-Acyl-sn-glycero-3-phosphoethanolamine (n-C18:0) + H2O → Sn-Glycero-3-phosphoethanolamine + H+ + Octadecanoate (n-C18:0)  (cytoplasm)

4. Glycerophosphodiester phosphodiesterase (Glycerophosphoethanolamine) (GPDDA2), EC 3.1.4.2, 3.1.4.46
   Sn-Glycero-3-phosphoethanolamine + H2O → Ethanolamine + Glycerol 3-phosphate + H+  (cytoplasm)
   Genes: EROM_011220

5. Ethanolamine kinase (ETHAK), EC 2.7.1.82
   ATP + Ethanolamine → ADP + Ethanolamine phosphate + H+  (cytoplasm)

6. Phosphoethanolamine cytidyltransferase (PETHCT), EC 2.7.7.14
   CTP + Ethanolamine phosphate + H+ → CDPethanolamine + Diphosphate  (cytoplasm)

7. CDP-ethanolamine: diacylglycerol ethanolamine phosphotransferase (18:0/18:1(9Z)) (ETHAPT1801819Z)
   1,2-Diacyl-sn-glycerol (1-octadecanoyl,2-(9Z)-octadecenoyl, 18:0/18:1(9Z)) + CDPethanolamine → CMP + H+ + Phosphatidylethanolamine (18:0/18:1(9Z))  (cytoplasm)

8. CDP-ethanolamine: diacylglycerol ethanolamine phosphotransferase (18:1(11Z)/18:1(9Z)) (ETHAPT18111Z1819Z)
   1,2-Diacyl-sn-glycerol (1-(11Z)-octadecenoyl,2-(9Z)-octadecenoyl, 18:1(11Z)/18:1(9Z)) + CDPethanolamine → CMP + H+ + Phosphatidylethanolamine (18:1(11Z)/18:1(9Z))  (cytoplasm)

9. CDP-ethanolamine: diacylglycerol ethanolamine phosphotransferase (18:1(9Z)/18:1(9Z)) (ETHAPT1819Z1819Z)
   1,2-Diacyl-sn-glycerol (1,2-di-(9Z)-octadecenoyl, 18:1(9Z)/18:1(9Z)) + CDPethanolamine → CMP + H+ + Phosphatidylethanolamine (18:1(9Z)/18:1(9Z))  (cytoplasm)

10. Glycerol 3 phosphate dehydrogenase  menaquinone 7 (G3PD4)
   Glycerol 3-phosphate + Menaquinone 7 → Dihydroxyacetone phosphate + Menaquinol 7  (cytoplasm)

11. Glycerol 3 phosphate dehydrogenase  NAD (G3PD1ir), EC 1.1.1.94, 1.1.1.8
   Dihydroxyacetone phosphate + H+ + NADH → Glycerol 3-phosphate + NAD+  (cytoplasm)

12. Glycerol-3-phosphate oxidase (G3POc), EC 1.1.3.21
   Dihydroxyacetone phosphate + Hydrogen peroxide → Glycerol 3-phosphate + O2  (cytoplasm)

13. Lysophospholipase (18:1(9Z)) (LPLPS1AGPE1819Z)
   1-Acyl-sn-glycero-3-phosphoethanolamine (18:1(9Z)) + H2O → Sn-Glycero-3-phosphoethanolamine + H+ + Octadecenoate (18:1(9Z))  (cytoplasm)

14. Choline phosphate cytididyltransferase (CHLPCTD), EC 2.7.7.15
   Choline phosphate + CTP + H+ → CDPcholine + Diphosphate  (cytoplasm)

15. CDP-diacylglycerol synthetase (18:1(11Z)/16:0) (CDPDAGS18111Z160)
   CTP + 3 H+ + 1-(11Z)-octadecenoyl,2-hexadecanoyl-sn-glycerol 3-phosphate → CDP-1-(9Z)-octadecenoyl,2-hexadecanoyl-sn-glycerol + Diphosphate  (cytoplasm)

16. CDP-diacylglycerol: myo-inositol 3-phosphatidyltransferase (18:1(11Z)/16:0) (CDIPT18111Z160)
   CDP-1-(9Z)-octadecenoyl,2-hexadecanoyl-sn-glycerol + Myo-Inositol → CMP + 2 H+ + 1-Phosphatidyl-D-myo-inositol (1-(11Z)-octadecenoyl,2-hexadecanoyl, 18:1(11Z)/16:0)  (cytoplasm)

17. Lysophospholipase (18:1(11Z)) (LPLPS1AGPE18111Z)
   1-Acyl-sn-glycero-3-phosphoethanolamine (18:1(11Z)) + H2O → Sn-Glycero-3-phosphoethanolamine + H+ + Octadecenoate (n-C18:1)  (cytoplasm)

18. Lysophospholipase (18:2(9Z,12Z)) (LPLPS1AGPE1829Z12Z)
   1-Acyl-sn-glycero-3-phosphoethanolamine (18:2(9Z,12Z)) + H2O → Sn-Glycero-3-phosphoethanolamine + H+ + Linoleic acid (all cis C18:2) n-6  (cytoplasm)

19. Glycerophosphodiester phosphodiesterase (Glycerophosphocholine) (GPDDA1), EC 3.1.4.2, 3.1.4.46
   Sn-Glycero-3-phosphocholine + H2O → Choline + Glycerol 3-phosphate + H+  (cytoplasm)

20. Phosphatidylinositol synthase (Homo sapiens) (CDIPTr_cho), EC 2.7.8.11
   CDP-diacylglycerol(2-) + Myo-Inositol → CMP + H+ + 1-phosphatidyl-1D-myo-inositol(1-)  (cytoplasm)
   Genes: EROM_010800

21. Phosphatidylinositol 4-kinase (PIK4_cho), EC 2.7.1.67
   ATP + 1-phosphatidyl-1D-myo-inositol(1-) → ADP + H+ + 1-phosphatidyl-1D-myo-inositol 4-phosphate(3-)  (cytoplasm)
   Genes: EROM_030980 or EROM_091520 or EROM_110300

22. Phosphatidylinositol 4-phosphate 5-kinase (PI4P5K_cho), EC 2.7.1.68
   ATP + 1-phosphatidyl-1D-myo-inositol 4-phosphate(3-) → ADP + H+ + Phosphatidylinositol 4,5-bisphosphate  (cytoplasm)
   Genes: EROM_030230

23. Phosphatidate phosphatase (n-C16:0) (PAPA160), EC 3.1.3.4
   H2O + 1,2-dihexadecanoyl-sn-glycerol 3-phosphate → 1,2-Diacyl-sn-glycerol (dihexadecanoyl, n-C16:0) + Phosphate  (cytoplasm)

Genes: EROM_010800, EROM_011220, EROM_030230, EROM_030980, EROM_091520, EROM_110300